One subsystem of Zymomonas mobilis subsp. mobilis ZM4 (ModelSEED/ProjectNotebooks), a genome-scale metabolic model of Zymomonas mobilis subsp. mobilis ZM4 = ATCC 31821: 5 reactions and 8 genes.
The model file names no subsystems; reactions are grouped by the subsystem or pathway that their identifiers have in BiGG, VMH, KEGG or MetaCyc, so a group may be only a fragment of its pathway.

- gamma-Glutamylcysteine + Glycine + ATP -> H+ + Phosphate + GSH + ADP in the cytosol. gamma-L-Glutamyl-L-cysteine:glycine ligase (ADP-forming) (EC 6.3.2.3), encoded by peg_1325.
- GSH + H2O <-> Cys-Gly + L-Glutamate in the cytosol. glutathione hydralase (periplasmic) (EC 2.3.2.2, 3.4.19.13), encoded by peg_225.
- L-Glutamate + ATP + L-Cysteine -> H+ + Phosphate + gamma-Glutamylcysteine + ADP in the cytosol. L-Glutamate:L-cysteine gamma-ligase (ADP-forming) (EC 6.3.2.2), encoded by peg_1463.
- Cys-Gly + H2O <-> Glycine + L-Cysteine in the cytosol. membrane alanyl aminopeptidase (EC 3.4.11.1, 3.4.11.2, 3.4.11.23), encoded by peg_121 or peg_184 or peg_182 or peg_1538.
- NADP + 2 GSH <-> H+ + NADPH + Oxidized glutathione in the cytosol. glutathione:NADP+ oxidoreductase (EC 1.6.4.2, 1.8.1.7), encoded by peg_404.

Subsystem: Glutathione metabolism